PJ (cumbof/muODE), a genome-scale metabolic model of an organism or community that the file does not name: subsystems with one or two reactions (part 3 of 3)

2-aminophenol degradation
1. 2-Aminomuconate semialdehyde:NAD+ 6-oxidoreductase (rxn02744_c0), EC 1.2.1.32
   H2O + NAD + 2-Aminomuconate semialdehyde ⇌ 3 H+ + NADH + o-Aminomuconate  (cytosol)
   Genes: CP102285_1_1276
2. 2-hydroxy-5-methyl-cis,cis-muconic semialdehyde:NAD+ 6-oxidoreductase (rxn03654_c0), EC 1.2.1.32
   H2O + NAD + 2-Hydroxy-5-methyl-cis,cis-muconic semialdehyde ⇌ 2 H+ + NADH + 2-Hydroxy-5-methyl-cis,cis-muconate  (cytosol)
   Genes: CP102285_1_1276

5-aminoimidazole ribonucleotide biosynthesis I
1. 5-Phospho-D-ribosylamine:glycine ligase (ADP-forming) (rxn02895_c0), EC 6.3.4.13
   ATP + Glycine + 5-Phosphoribosylamine → Phosphate + H+ + ADP + GAR  (cytosol)
   Genes: CP102285_1_3220

5-aminoimidazole ribonucleotide biosynthesis II
1. 5-Phospho-D-ribosylamine:glycine ligase (ADP-forming) (rxn02895_c0), EC 6.3.4.13
   ATP + Glycine + 5-Phosphoribosylamine → Phosphate + H+ + ADP + GAR  (cytosol)
   Genes: CP102285_1_3220
2. glycinamide ribonucleotide transformylase (rxn04783_c0), EC 6.3.1.21
   ATP + Formate + GAR → Phosphate + H+ + ADP + N-Formyl-GAR  (cytosol)
   Genes: CP102285_1_3835

adenosylcobalamin biosynthesis from adenosylcobinamide-GDP I
1. Nicotinate-nucleotide:dimethylbenzimidazole phospho-D-ribosyltransferase (rxn02897_c0), EC 2.4.2.21
   Nicotinate ribonucleotide + Dimethylbenzimidazole ⇌ H+ + Niacin + alpha-Ribazole 5'-phosphate  (cytosol)
   Genes: CP102285_1_3403
2. Nicotinate-nucleotide 5-hydroxybenzimidazole phosphoribosyltransferase (rxn10582_c0), EC 2.4.2.21
   Nicotinate ribonucleotide + 5-hydroxybenzimidazole → H+ + Niacin + N1-(5-Phospho-alpha-D-ribosyl)-5-hydroxybenzimidazole  (cytosol)
   Genes: CP102285_1_3403

adeninyl adenosylcobamide biosynthesis from adenosylcobinamide-GDP
1. Nicotinate-nucleotide:dimethylbenzimidazole phospho-D-ribosyltransferase (rxn02897_c0), EC 2.4.2.21
   Nicotinate ribonucleotide + Dimethylbenzimidazole ⇌ H+ + Niacin + alpha-Ribazole 5'-phosphate  (cytosol)
   Genes: CP102285_1_3403
2. Nicotinate-nucleotide 5-hydroxybenzimidazole phosphoribosyltransferase (rxn10582_c0), EC 2.4.2.21
   Nicotinate ribonucleotide + 5-hydroxybenzimidazole → H+ + Niacin + N1-(5-Phospho-alpha-D-ribosyl)-5-hydroxybenzimidazole  (cytosol)
   Genes: CP102285_1_3403

2-methyladeninyl adenosylcobamide biosynthesis from adenosylcobinamide-GDP
1. Nicotinate-nucleotide:dimethylbenzimidazole phospho-D-ribosyltransferase (rxn02897_c0), EC 2.4.2.21
   Nicotinate ribonucleotide + Dimethylbenzimidazole ⇌ H+ + Niacin + alpha-Ribazole 5'-phosphate  (cytosol)
   Genes: CP102285_1_3403
2. Nicotinate-nucleotide 5-hydroxybenzimidazole phosphoribosyltransferase (rxn10582_c0), EC 2.4.2.21
   Nicotinate ribonucleotide + 5-hydroxybenzimidazole → H+ + Niacin + N1-(5-Phospho-alpha-D-ribosyl)-5-hydroxybenzimidazole  (cytosol)
   Genes: CP102285_1_3403

5-methoxy-6-methylbenzimidazolyl adenosylcobamide biosynthesis from adenosylcobinamide-GDP
1. Nicotinate-nucleotide:dimethylbenzimidazole phospho-D-ribosyltransferase (rxn02897_c0), EC 2.4.2.21
   Nicotinate ribonucleotide + Dimethylbenzimidazole ⇌ H+ + Niacin + alpha-Ribazole 5'-phosphate  (cytosol)
   Genes: CP102285_1_3403
2. Nicotinate-nucleotide 5-hydroxybenzimidazole phosphoribosyltransferase (rxn10582_c0), EC 2.4.2.21
   Nicotinate ribonucleotide + 5-hydroxybenzimidazole → H+ + Niacin + N1-(5-Phospho-alpha-D-ribosyl)-5-hydroxybenzimidazole  (cytosol)
   Genes: CP102285_1_3403

5-methoxybenzimidazolyl adenosylcobamide biosynthesis from adenosylcobinamide-GDP
1. Nicotinate-nucleotide:dimethylbenzimidazole phospho-D-ribosyltransferase (rxn02897_c0), EC 2.4.2.21
   Nicotinate ribonucleotide + Dimethylbenzimidazole ⇌ H+ + Niacin + alpha-Ribazole 5'-phosphate  (cytosol)
   Genes: CP102285_1_3403
2. Nicotinate-nucleotide 5-hydroxybenzimidazole phosphoribosyltransferase (rxn10582_c0), EC 2.4.2.21
   Nicotinate ribonucleotide + 5-hydroxybenzimidazole → H+ + Niacin + N1-(5-Phospho-alpha-D-ribosyl)-5-hydroxybenzimidazole  (cytosol)
   Genes: CP102285_1_3403

5-methylbenzimidazolyl adenosylcobamide biosynthesis from adenosylcobinamide-GDP
1. Nicotinate-nucleotide:dimethylbenzimidazole phospho-D-ribosyltransferase (rxn02897_c0), EC 2.4.2.21
   Nicotinate ribonucleotide + Dimethylbenzimidazole ⇌ H+ + Niacin + alpha-Ribazole 5'-phosphate  (cytosol)
   Genes: CP102285_1_3403
2. Nicotinate-nucleotide 5-hydroxybenzimidazole phosphoribosyltransferase (rxn10582_c0), EC 2.4.2.21
   Nicotinate ribonucleotide + 5-hydroxybenzimidazole → H+ + Niacin + N1-(5-Phospho-alpha-D-ribosyl)-5-hydroxybenzimidazole  (cytosol)
   Genes: CP102285_1_3403

5-hydroxybenzimidazolyl adenosylcobamide biosynthesis from adenosylcobinamide-GDP
1. Nicotinate-nucleotide:dimethylbenzimidazole phospho-D-ribosyltransferase (rxn02897_c0), EC 2.4.2.21
   Nicotinate ribonucleotide + Dimethylbenzimidazole ⇌ H+ + Niacin + alpha-Ribazole 5'-phosphate  (cytosol)
   Genes: CP102285_1_3403
2. Nicotinate-nucleotide 5-hydroxybenzimidazole phosphoribosyltransferase (rxn10582_c0), EC 2.4.2.21
   Nicotinate ribonucleotide + 5-hydroxybenzimidazole → H+ + Niacin + N1-(5-Phospho-alpha-D-ribosyl)-5-hydroxybenzimidazole  (cytosol)
   Genes: CP102285_1_3403

benzimidazolyl adenosylcobamide biosynthesis from adenosylcobinamide-GDP
1. Nicotinate-nucleotide:dimethylbenzimidazole phospho-D-ribosyltransferase (rxn02897_c0), EC 2.4.2.21
   Nicotinate ribonucleotide + Dimethylbenzimidazole ⇌ H+ + Niacin + alpha-Ribazole 5'-phosphate  (cytosol)
   Genes: CP102285_1_3403
2. Nicotinate-nucleotide 5-hydroxybenzimidazole phosphoribosyltransferase (rxn10582_c0), EC 2.4.2.21
   Nicotinate ribonucleotide + 5-hydroxybenzimidazole → H+ + Niacin + N1-(5-Phospho-alpha-D-ribosyl)-5-hydroxybenzimidazole  (cytosol)
   Genes: CP102285_1_3403

2-aminoethylphosphonate degradation II
1. (2-Aminoethyl)phosphonate:pyruvate aminotransferase (rxn02900_c0), EC 2.6.1.37
   Pyruvate + Ciliatine ⇌ L-Alanine + Phosphonoacetaldehyde  (cytosol)
   Genes: CP102285_1_3284

2-aminoethylphosphonate biosynthesis
1. (2-Aminoethyl)phosphonate:pyruvate aminotransferase (rxn02900_c0), EC 2.6.1.37
   Pyruvate + Ciliatine ⇌ L-Alanine + Phosphonoacetaldehyde  (cytosol)
   Genes: CP102285_1_3284

L-arginine degradation II (AST pathway)
1. N2-succinyl-L-ornithine:2-oxoglutarate 5-aminotransferase (rxn02944_c0), EC 2.6.1.81
   2-Oxoglutarate + N2-Succinyl-L-ornithine ⇌ L-Glutamate + N-Succinyl-L-glutamate 5-semialdehyde  (cytosol)
   Genes: CP102285_1_34

UDP-N,N'-diacetylbacillosamine biosynthesis
1. UDP-2-acetamido-4-amino-2,4,6-trideoxyglucose:2-oxoglutarate aminotransferase (rxn03122_c0), EC 2.6.1.34
   2-Oxoglutarate + UDP-2-acetamido-4-amino-2,4,6-trideoxyglucose ⇌ L-Glutamate + UDP-2-acetamido-4-dehydro-2,6-dideoxyglucose  (cytosol)
   Genes: CP102285_1_2317

CMP-diacetamido-8-epilegionaminic acid biosynthesis
1. UDP-2-acetamido-4-amino-2,4,6-trideoxyglucose:2-oxoglutarate aminotransferase (rxn03122_c0), EC 2.6.1.34
   2-Oxoglutarate + UDP-2-acetamido-4-amino-2,4,6-trideoxyglucose ⇌ L-Glutamate + UDP-2-acetamido-4-dehydro-2,6-dideoxyglucose  (cytosol)
   Genes: CP102285_1_2317

Kdo transfer to lipid IVA I
1. CMP-3-deoxy-D-manno-oct-2-ulosonate:lipid IVA 3-deoxy-D-manno-oct-2-ulosonate transferase (rxn03182_c0), EC 2.4.99.12
   CMP-KDO + Lipid IV(A) → H+ + CMP + KDO-lipid IV(A)  (cytosol)
2. CMP-3-deoxy-D-manno-oct-2-ulosonate:(KDO)-lipid IVA 3-deoxy-D-manno-oct-2-ulosonate transferase (rxn03439_c0), EC 2.4.99.13
   CMP-KDO + KDO-lipid IV(A) → H+ + CMP + kdo2-lipid iva  (cytosol)

Kdo transfer to lipid IVA II
1. CMP-3-deoxy-D-manno-oct-2-ulosonate:lipid IVA 3-deoxy-D-manno-oct-2-ulosonate transferase (rxn03182_c0), EC 2.4.99.12
   CMP-KDO + Lipid IV(A) → H+ + CMP + KDO-lipid IV(A)  (cytosol)

Kdo transfer to lipid IVA (P. putida)
1. CMP-3-deoxy-D-manno-oct-2-ulosonate:lipid IVA 3-deoxy-D-manno-oct-2-ulosonate transferase (rxn03182_c0), EC 2.4.99.12
   CMP-KDO + Lipid IV(A) → H+ + CMP + KDO-lipid IV(A)  (cytosol)
2. CMP-3-deoxy-D-manno-oct-2-ulosonate:(KDO)-lipid IVA 3-deoxy-D-manno-oct-2-ulosonate transferase (rxn03439_c0), EC 2.4.99.13
   CMP-KDO + KDO-lipid IV(A) → H+ + CMP + kdo2-lipid iva  (cytosol)

Kdo transfer to lipid IVA (P. gingivalis)
1. CMP-3-deoxy-D-manno-oct-2-ulosonate:lipid IVA 3-deoxy-D-manno-oct-2-ulosonate transferase (rxn03182_c0), EC 2.4.99.12
   CMP-KDO + Lipid IV(A) → H+ + CMP + KDO-lipid IV(A)  (cytosol)
2. CMP-3-deoxy-D-manno-oct-2-ulosonate:(KDO)-lipid IVA 3-deoxy-D-manno-oct-2-ulosonate transferase (rxn03439_c0), EC 2.4.99.13
   CMP-KDO + KDO-lipid IV(A) → H+ + CMP + kdo2-lipid iva  (cytosol)

Kdo transfer to lipid IVA (generic)
1. CMP-3-deoxy-D-manno-oct-2-ulosonate:lipid IVA 3-deoxy-D-manno-oct-2-ulosonate transferase (rxn03182_c0), EC 2.4.99.12
   CMP-KDO + Lipid IV(A) → H+ + CMP + KDO-lipid IV(A)  (cytosol)
2. CMP-3-deoxy-D-manno-oct-2-ulosonate:(KDO)-lipid IVA 3-deoxy-D-manno-oct-2-ulosonate transferase (rxn03439_c0), EC 2.4.99.13
   CMP-KDO + KDO-lipid IV(A) → H+ + CMP + kdo2-lipid iva  (cytosol)

Kdo transfer to lipid IVA (Vibrio cholerae serogroup O1 El Tor)
1. CMP-3-deoxy-D-manno-oct-2-ulosonate:lipid IVA 3-deoxy-D-manno-oct-2-ulosonate transferase (rxn03182_c0), EC 2.4.99.12
   CMP-KDO + Lipid IV(A) → H+ + CMP + KDO-lipid IV(A)  (cytosol)

Kdo transfer to lipid IVA (Brucella)
1. CMP-3-deoxy-D-manno-oct-2-ulosonate:lipid IVA 3-deoxy-D-manno-oct-2-ulosonate transferase (rxn03182_c0), EC 2.4.99.12
   CMP-KDO + Lipid IV(A) → H+ + CMP + KDO-lipid IV(A)  (cytosol)
2. CMP-3-deoxy-D-manno-oct-2-ulosonate:(KDO)-lipid IVA 3-deoxy-D-manno-oct-2-ulosonate transferase (rxn03439_c0), EC 2.4.99.13
   CMP-KDO + KDO-lipid IV(A) → H+ + CMP + kdo2-lipid iva  (cytosol)

Kdo transfer to lipid IVA (H. pylori)
1. CMP-3-deoxy-D-manno-oct-2-ulosonate:lipid IVA 3-deoxy-D-manno-oct-2-ulosonate transferase (rxn03182_c0), EC 2.4.99.12
   CMP-KDO + Lipid IV(A) → H+ + CMP + KDO-lipid IV(A)  (cytosol)
2. CMP-3-deoxy-D-manno-oct-2-ulosonate:(KDO)-lipid IVA 3-deoxy-D-manno-oct-2-ulosonate transferase (rxn03439_c0), EC 2.4.99.13
   CMP-KDO + KDO-lipid IV(A) → H+ + CMP + kdo2-lipid iva  (cytosol)

lactose degradation II
1. 3-Ketolactose galactohydrolase (rxn03273_c0), EC 3.2.1.23
   H2O + 3-Ketolactose → beta-D-Glucose + 3-Keto-beta-D-galactose  (cytosol)
   Genes: CP102285_1_1579 or CP102285_1_1673 or CP102285_1_2007 or CP102285_1_2014 or CP102285_1_2206 or CP102285_1_2368 or CP102285_1_3653 or CP102285_1_3663 or CP102285_1_3747 or CP102285_1_449 or CP102285_1_467 or CP102285_1_810

(5R)-carbapenem carboxylate biosynthesis
1. L-erythro-4-Hydroxyglutamate:NAD+ oxidoreductase (rxn03424_c0), EC 1.2.1.88
   2 H+ + NADH + 4-Hydroxy-L-glutamate ⇌ H2O + NAD + L-4-Hydroxyglutamatesemialdehyde  (cytosol)
   Genes: CP102285_1_1276 or CP102285_1_26

proline to cytochrome bo oxidase electron transfer
1. L-erythro-4-Hydroxyglutamate:NAD+ oxidoreductase (rxn03424_c0), EC 1.2.1.88
   2 H+ + NADH + 4-Hydroxy-L-glutamate ⇌ H2O + NAD + L-4-Hydroxyglutamatesemialdehyde  (cytosol)
   Genes: CP102285_1_1276 or CP102285_1_26

cyclohexanol degradation
1. 6-Oxohexanoate:NADP oxidoreductase (rxn03455_c0), EC 1.2.1.63
   H2O + NADP + 6-Oxohexanoate ⇌ 2 H+ + NADPH + Adipate  (cytosol)
   Genes: CP102285_1_1276

nylon-6 oligomer degradation
1. 6-Oxohexanoate:NADP oxidoreductase (rxn03455_c0), EC 1.2.1.63
   H2O + NADP + 6-Oxohexanoate ⇌ 2 H+ + NADPH + Adipate  (cytosol)
   Genes: CP102285_1_1276

4-toluenesulfonate degradation I
1. 4-(hydroxymethyl)benzenesulfonate:NAD+ oxidoreductase (rxn03583_c0), EC 1.1.1.257
   NAD + 4-Sulfobenzyl alcohol ⇌ H+ + NADH + 4-Sulfobenzaldehyde  (cytosol)
   Genes: CP102285_1_1276
2. 4-formylbenzenesulfonate:NAD+ oxidoreductase (rxn03584_c0), EC 1.2.1.62
   H2O + NAD + 4-Sulfobenzaldehyde ⇌ 2 H+ + NADH + 4-Sulfobenzoate  (cytosol)
   Genes: CP102285_1_1276

ethylbenzene degradation (anaerobic)
1. Benzoyl acetate: CoA ligase (rxn03752_c0), EC 6.2.1.-
   ATP + CoA + Benzoyl acetate → PPi + AMP + Benzoyl acetyl-CoA  (cytosol)
   Genes: CP102285_1_1534

PYR-TO-BUT-NADPH
1. (S)-3-Hydroxybutanoyl-CoA:NADP+ oxidoreductase (rxn03861_c0), EC 1.1.1.36
   2 H+ + NADPH + Acetoacetyl-CoA → NADP + 3-Hydroxybutanoyl-CoA  (cytosol)
   Genes: CP102285_1_1983

benzoyl-CoA degradation III (anaerobic)
1. rxn03864 (rxn03864_c0), EC 1.1.1.-
   NAD + 2-Hydroxycyclohexane-1-carboxyl-CoA ⇌ H+ + NADH + 2-Oxocyclohexane-1-carbonyl-CoA  (cytosol)
   Genes: CP102285_1_1205 or CP102285_1_1955
2. rxn03871 (rxn03871_c0), EC 3.1.2.-
   H2O + 2-Oxocyclohexane-1-carbonyl-CoA → 2 H+ + Pimeloyl-CoA  (cytosol)
   Genes: CP102285_1_974

toluene degradation to benzoyl-CoA (anaerobic)
1. Benzylsuccinate fumarate-lyase (rxn03877_c0), EC 4.1.99.11
   Fumarate + Toluol → Benzylsuccinate  (cytosol)
   Genes: CP102285_1_1490

D-galactarate degradation I
1. galactarate hydro-lyase (5-dehydro-4-deoxy-D-glucarate-forming) (rxn03887_c0), EC 4.2.1.42
   D-Mucic acid → H2O + 5-Dehydro-4-deoxy-D-glucarate  (cytosol)
   Genes: CP102285_1_3048
2. ATP:(R)-glycerate 2-phosphotransferase (rxn08647_c0), EC 2.7.1.165
   ATP + Glycerate → H+ + ADP + 2-Phospho-D-glycerate  (cytosol)
   Genes: CP102285_1_848

cob(II)yrinate a,c-diamide biosynthesis II (late cobalt incorporation)
1. precorrin-3B C17-methyltransferase (rxn04047_c0), EC 2.1.1.272
   S-Adenosyl-L-methionine + Cobalt-precorrin 3 ⇌ S-Adenosyl-homocysteine + Cobalt-precorrin 4  (cytosol)
2. rxn06887 (rxn06887_c0), EC 6.3.5.9
   2 H2O + 2 ATP + 2 L-Glutamine + Hydrogenobyrinate → 2 Phosphate + 2 H+ + 2 ADP + 2 L-Glutamate + Hydrogenobyrinate diamide  (cytosol)
   Genes: CP102285_1_1746

L-ascorbate degradation II (bacterial, aerobic)
1. L-ribulose-5-phosphate 4-epimerase (rxn04082_c0), EC 5.1.3.4
   L-ribulose-5-phosphate ⇌ D-Xylulose5-phosphate  (cytosol)
   Genes: CP102285_1_804

L-ascorbate degradation I (bacterial, anaerobic)
1. L-ribulose-5-phosphate 4-epimerase (rxn04082_c0), EC 5.1.3.4
   L-ribulose-5-phosphate ⇌ D-Xylulose5-phosphate  (cytosol)
   Genes: CP102285_1_804

adenosylcobinamideGDP salvage from cobinamide II
1. adenosylcobyric acid:(R)-1-aminopropan-2-yl phosphate ligase (rxn04384_c0), EC 6.3.1.10
   ATP + Adenosylcobyric acid + (R)-1-Aminopropan-2-yl phosphate → Phosphate + H+ + ADP + Adenosyl cobinamide phosphate  (cytosol)
   Genes: CP102285_1_3406
2. adenosylcobyric acid:(R)-1-aminopropan-2-ol ligase (ADP-forming) (rxn05054_c0), EC 6.3.1.10
   ATP + Adenosylcobyric acid + 1-Aminopropan-2-ol → Phosphate + H+ + ADP + Adenosyl cobinamide  (cytosol)
   Genes: CP102285_1_3406

heme b biosynthesis II (oxygen-independent)
1. coproporphyrinogen-III:S-adenosyl-L-methionine oxidoreductase(decarboxylating) (rxn04704_c0), EC 1.3.98.3
   2 S-Adenosyl-L-methionine + CoproporphyrinogenIII → 2 CO2 + 2 L-Methionine + ProtoporphyrinogenIX + 2 5'-Deoxyadenosine  (cytosol)
   Genes: CP102285_1_2215

3,8-divinyl-chlorophyllide a biosynthesis II (anaerobic)
1. coproporphyrinogen-III:S-adenosyl-L-methionine oxidoreductase(decarboxylating) (rxn04704_c0), EC 1.3.98.3
   2 S-Adenosyl-L-methionine + CoproporphyrinogenIII → 2 CO2 + 2 L-Methionine + ProtoporphyrinogenIX + 2 5'-Deoxyadenosine  (cytosol)
   Genes: CP102285_1_2215

putrescine degradation II
1. gamma-glutamyl-gamma aminobutyric acid dehydrogenase (rxn05127_c0), EC 1.2.1.99
   H2O + NADP + gamma-glutamyl-gamma-butyraldehyde → 2 H+ + NADPH + gamma-Glutamyl-GABA  (cytosol)
   Genes: CP102285_1_1276

candicidin biosynthesis
1. Acetyl-CoA carbon-dioxide ligase (rxn05321_c0), EC 2.1.3.15
   Acetyl-CoA + carboxybiotin → Malonyl-CoA + BIOT  (cytosol)
2. Acetyl-CoA:carbon-dioxide ligase (ADP-forming) (rxn06673_c0), EC 2.1.3.15
   Acetyl-CoA + Carboxybiotin-carboxyl-carrier protein → Malonyl-CoA + Holo-[carboxylase]  (cytosol)

bryostatin biosynthesis
1. Malonyl-CoA:[acyl-carrier-protein] S-malonyltransferase (rxn05465_c0), EC 2.3.1.85, 2.3.1.86
   Malonyl-CoA + ACP → CoA + Malonyl-acyl-carrierprotein-  (cytosol)
   Genes: CP102285_1_1356 or CP102285_1_1538 or CP102285_1_3381 or CP102285_1_3419

pederin biosynthesis
1. Malonyl-CoA:[acyl-carrier-protein] S-malonyltransferase (rxn05465_c0), EC 2.3.1.85, 2.3.1.86
   Malonyl-CoA + ACP → CoA + Malonyl-acyl-carrierprotein-  (cytosol)
   Genes: CP102285_1_1356 or CP102285_1_1538 or CP102285_1_3381 or CP102285_1_3419

PWY-8438
1. Malonyl-CoA:[acyl-carrier-protein] S-malonyltransferase (rxn05465_c0), EC 2.3.1.85, 2.3.1.86
   Malonyl-CoA + ACP → CoA + Malonyl-acyl-carrierprotein-  (cytosol)
   Genes: CP102285_1_1356 or CP102285_1_1538 or CP102285_1_3381 or CP102285_1_3419

arsenate detoxification III
1. arsenite transporter via uniport (rxn05507_c0)
   Arsenite [cytosol] ⇌ Arsenite [extracellular space]
   Genes: CP102285_1_1012

MQL6-NADH-OXIDO
1. quinone reductase (rxn05747_c0), EC 7.1.1.2
   H+ + NADH + Menaquinone 7 → NAD + mql7  (cytosol)
   Genes: CP102285_1_2712
2. quinone reductase (rxn08976_c0), EC 7.1.1.2
   H+ + NADH + 2-Demethylmenaquinone 8 → NAD + 2-Demethylmenaquinol 8  (cytosol)
   Genes: CP102285_1_2712

L-glutamate biosynthesis V
1. L-Glutamate:ferredoxin oxidoreductase (transaminating) (rxn05760_c0), EC 1.4.7.1
   2 H+ + 2-Oxoglutarate + L-Glutamine + 2 Reducedferredoxin → 2 L-Glutamate + 2 Oxidizedferredoxin  (cytosol)
   Genes: CP102285_1_1573

pyruvate fermentation to acetone
1. pyruvate ferredoxin oxidoreductase (rxn05938_c0), EC 1.2.7.1
   H+ + CO2 + Acetyl-CoA + 2 Reducedferredoxin ⇌ Pyruvate + CoA + 2 Oxidizedferredoxin  (cytosol)

pyruvate fermentation to hexanol (engineered)
1. pyruvate ferredoxin oxidoreductase (rxn05938_c0), EC 1.2.7.1
   H+ + CO2 + Acetyl-CoA + 2 Reducedferredoxin ⇌ Pyruvate + CoA + 2 Oxidizedferredoxin  (cytosol)

isopropanol biosynthesis (engineered)
1. pyruvate ferredoxin oxidoreductase (rxn05938_c0), EC 1.2.7.1
   H+ + CO2 + Acetyl-CoA + 2 Reducedferredoxin ⇌ Pyruvate + CoA + 2 Oxidizedferredoxin  (cytosol)

PWY-8189
1. pyruvate ferredoxin oxidoreductase (rxn05938_c0), EC 1.2.7.1
   H+ + CO2 + Acetyl-CoA + 2 Reducedferredoxin ⇌ Pyruvate + CoA + 2 Oxidizedferredoxin  (cytosol)

PWY-8275
1. pyruvate ferredoxin oxidoreductase (rxn05938_c0), EC 1.2.7.1
   H+ + CO2 + Acetyl-CoA + 2 Reducedferredoxin ⇌ Pyruvate + CoA + 2 Oxidizedferredoxin  (cytosol)

PYR-ACCOA-FROX
1. pyruvate ferredoxin oxidoreductase (rxn05938_c0), EC 1.2.7.1
   H+ + CO2 + Acetyl-CoA + 2 Reducedferredoxin ⇌ Pyruvate + CoA + 2 Oxidizedferredoxin  (cytosol)

very long chain fatty acid biosynthesis I
1. (3R)-3-Hydroxyacyl-CoA:NADP+ oxidoreductase (rxn06038_c0), EC 1.1.1.36
   NADP + (R)-3-Hydroxyacyl-CoA ⇌ H+ + NADPH + 3-Oxoacyl-CoA  (cytosol)
   Genes: CP102285_1_1983

NADH to cytochrome bo oxidase electron transfer II
1. NADH:ubiquinone oxidoreductase (rxn06108_c0), EC 7.1.1.2
   H+ + NADH + Q → NAD + QH2  (cytosol)
   Genes: ((CP102285_1_1273 or CP102285_1_1331) and CP102285_1_1332 and CP102285_1_1333 and CP102285_1_1335 and CP102285_1_1336) or CP102285_1_2712

NADH to cytochrome bd oxidase electron transfer II
1. NADH:ubiquinone oxidoreductase (rxn06108_c0), EC 7.1.1.2
   H+ + NADH + Q → NAD + QH2  (cytosol)
   Genes: ((CP102285_1_1273 or CP102285_1_1331) and CP102285_1_1332 and CP102285_1_1333 and CP102285_1_1335 and CP102285_1_1336) or CP102285_1_2712

nitrate reduction VIIIb (dissimilatory)
1. NADH:ubiquinone oxidoreductase (rxn06108_c0), EC 7.1.1.2
   H+ + NADH + Q → NAD + QH2  (cytosol)
   Genes: ((CP102285_1_1273 or CP102285_1_1331) and CP102285_1_1332 and CP102285_1_1333 and CP102285_1_1335 and CP102285_1_1336) or CP102285_1_2712

L-selenocysteine biosynthesis I (bacteria)
1. L-Serine:tRNA(Ser) ligase (AMP-forming) (rxn06446_c0), EC 6.1.1.11
   ATP + L-Serine + tRNA(Ser) ⇌ PPi + 2 H+ + AMP + L-Seryl-tRNA(Ser)  (cytosol)
   Genes: CP102285_1_1934

queuosine biosynthesis
1. tRNA-guanine:queuine tRNA-ribosyltransferase (rxn06485_c0), EC 2.4.2.29
   Base Q + tRNA guanine ⇌ H+ + Guanine + tRNA queuine  (cytosol)
   Genes: CP102285_1_981

queuosine biosynthesis II (queuine salvage)
1. tRNA-guanine:queuine tRNA-ribosyltransferase (rxn06485_c0), EC 2.4.2.29
   Base Q + tRNA guanine ⇌ H+ + Guanine + tRNA queuine  (cytosol)
   Genes: CP102285_1_981

queuosine biosynthesis III (queuosine salvage)
1. tRNA-guanine:queuine tRNA-ribosyltransferase (rxn06485_c0), EC 2.4.2.29
   Base Q + tRNA guanine ⇌ H+ + Guanine + tRNA queuine  (cytosol)
   Genes: CP102285_1_981

tetrapyrrole biosynthesis I (from glutamate)
1. L-Glutamate:tRNA(Glu) ligase (AMP-forming) (rxn06937_c0), EC 6.1.1.17
   ATP + L-Glutamate + tRNA-Glu → PPi + H+ + AMP + L-Glutamyl-tRNA-Glu  (cytosol)
   Genes: CP102285_1_2398

cardiolipin biosynthesis I
1. cardiolipin synthase (rxn07267_c0), EC 2.7.8.41
   2 Phosphatidylglycerol ⇌ Glycerol + Cardiolipin  (cytosol)
   Genes: CP102285_1_2695

lipoate biosynthesis and incorporation III (Bacillus)
1. octanoyl-[acp]:protein N6-octanoyltransferase (rxn07580_c0), EC 2.3.1.181
   Octanoyl-ACP + Apoprotein → H+ + ACP + Protein N6-(octanoyl)lysine  (cytosol)
   Genes: CP102285_1_679

lipoate biosynthesis and incorporation I
1. octanoyl-[acp]:protein N6-octanoyltransferase (rxn07580_c0), EC 2.3.1.181
   Octanoyl-ACP + Apoprotein → H+ + ACP + Protein N6-(octanoyl)lysine  (cytosol)
   Genes: CP102285_1_679

beta myrcene degradation
1. rxn07875 (rxn07875_c0), EC 1.2.1.86
   H2O + NAD + Geranial ⇌ 2 H+ + NADH + Geranic acid  (cytosol)
   Genes: CP102285_1_1276

2-deoxy-D-ribose degradation II
1. ATP:(R)-glycerate 2-phosphotransferase (rxn08647_c0), EC 2.7.1.165
   ATP + Glycerate → H+ + ADP + 2-Phospho-D-glycerate  (cytosol)
   Genes: CP102285_1_848

2-O-alpha-mannosyl-D-glycerate degradation
1. ATP:(R)-glycerate 2-phosphotransferase (rxn08647_c0), EC 2.7.1.165
   ATP + Glycerate → H+ + ADP + 2-Phospho-D-glycerate  (cytosol)
   Genes: CP102285_1_848

creatinine degradation III
1. beta-ketoacyl-ACP synthase (2) (rxn08766_c0), EC 2.3.1.180
   H+ + Acetyl-CoA + Malonyl-acyl-carrierprotein- → CO2 + CoA + Acetoacetyl-ACP  (cytosol)
   Genes: CP102285_1_2526 or CP102285_1_2679

malonate degradation I (biotin-independent)
1. malonyl-[acyl-carrier-protein] carboxy-lyase (rxn08861_c0), EC 2.3.1.-, 2.3.1.41, 4.1.1.-
   H+ + Malonyl-acyl-carrierprotein- → CO2 + Acetyl-ACP  (cytosol)

octaprenyl diphosphate biosynthesis
1. (2E,6E)-farnesyl-diphosphate:isopentenyl-diphosphate farnesyltranstransferase (adding 5 isopentenyl units) (rxn09037_c0), EC 2.5.1.90
   5 Isopentenyldiphosphate + Farnesyldiphosphate → 5 PPi + 5 H+ + Farnesylfarnesylgeraniol  (cytosol)
   Genes: CP102285_1_3126

acetoin degradation
1. acetyl-CoA:acetoin O-acetyltransferase (rxn09953_c0), EC 2.3.1.190
   NAD + CoA + ACTN → H+ + NADH + Acetyl-CoA + Acetaldehyde  (cytosol)
   Genes: CP102285_1_1451

L-arginine degradation VII (arginase 3 pathway)
1. rxn11040 (rxn11040_c0), EC 1.1.1.44
   NAD + 6-Phospho-D-gluconate → CO2 + NADH + D-Ribulose5-phosphate  (cytosol)
   Genes: CP102285_1_850

L-ornithine degradation I (L-proline biosynthesis)
1. rxn11040 (rxn11040_c0), EC 1.1.1.44
   NAD + 6-Phospho-D-gluconate → CO2 + NADH + D-Ribulose5-phosphate  (cytosol)
   Genes: CP102285_1_850

L-proline biosynthesis II (from arginine)
1. rxn11040 (rxn11040_c0), EC 1.1.1.44
   NAD + 6-Phospho-D-gluconate → CO2 + NADH + D-Ribulose5-phosphate  (cytosol)
   Genes: CP102285_1_850

L-malate degradation I
1. malolactic enzyme (rxn11132_c0), EC 4.1.1.101
   H+ + L-Malate → CO2 + L-Lactate  (cytosol)
   Genes: CP102285_1_1514

taurine biosynthesis II
1. (R)-4'-Phosphopantothenate:L-cysteine ligase (rxn12512_c0), EC 6.3.2.5
   ATP + L-Cysteine + 4-phosphopantothenate → PPi + 2 H+ + AMP + (R)-4'-Phosphopantothenoyl-L-cysteine  (cytosol)
   Genes: CP102285_1_1439

L-ascorbate biosynthesis VI (engineered pathway)
1. 2-dehydro-L-idonate:NADP+ 5-oxidoreductase (rxn14063_c0), EC 1.1.1.346
   NADP + L-Sorbosonate ⇌ H+ + NADPH + 2,5-diketo-D-gluconate  (cytosol)
   Genes: CP102285_1_1700

dimethylsulfoniopropanoate biosynthesis III (algae and phytoplankton)
1. L-methionine:2-oxo-acid aminotransferase (rxn14382_c0), EC 2.6.1.88
   L-Methionine + 2-Oxo acid ⇌ H+ + 4-methylthio 2-oxobutyrate + L-Amino acid  (cytosol)
   Genes: CP102285_1_787

NADH repair (prokaryotes)
1. ADP-dependent NAD(P)H-hydrate dehydratase (rxn23414_c0), EC 4.2.1.136
   ADP + (6S)-6-beta-Hydroxy-1,4,5,6-tetrahydronicotinamide-adenine dinucleotide 2'-phosphate → Phosphate + 3 H+ + AMP + NADPH  (cytosol)
   Genes: CP102285_1_2059
2. ADP-dependent NAD(P)H-hydrate dehydratase (rxn26454_c0), EC 4.2.1.136
   ADP + (6S)-6-beta-Hydroxy-1,4,5,6-tetrahydronicotinamide-adenine dinucleotide → Phosphate + 2 H+ + NADH + AMP  (cytosol)
   Genes: CP102285_1_2059

NADPH repair (prokaryotes)
1. ADP-dependent NAD(P)H-hydrate dehydratase (rxn23414_c0), EC 4.2.1.136
   ADP + (6S)-6-beta-Hydroxy-1,4,5,6-tetrahydronicotinamide-adenine dinucleotide 2'-phosphate → Phosphate + 3 H+ + AMP + NADPH  (cytosol)
   Genes: CP102285_1_2059
2. ADP-dependent NAD(P)H-hydrate dehydratase (rxn26454_c0), EC 4.2.1.136
   ADP + (6S)-6-beta-Hydroxy-1,4,5,6-tetrahydronicotinamide-adenine dinucleotide → Phosphate + 2 H+ + NADH + AMP  (cytosol)
   Genes: CP102285_1_2059

acetate formation from acetyl-CoA (succinate)
1. RXN-8807 (rxn25164_c0), EC 2.8.3.18
   Acetyl-CoA + Succinate ⇌ Acetate + Succinyl-CoA  (cytosol)
   Genes: CP102285_1_2660

succinate fermentation to butanoate
1. RXN-8807 (rxn25164_c0), EC 2.8.3.18
   Acetyl-CoA + Succinate ⇌ Acetate + Succinyl-CoA  (cytosol)
   Genes: CP102285_1_2660
2. Butyryl-CoA dehydrogenase (Etf complex) (rxn90001_c0), EC 1.3.1.109
   2 NADH + 2 Oxidizedferredoxin + Crotonyl-CoA → 2 NAD + Butyryl-CoA + 2 Reducedferredoxin  (cytosol)
   Genes: CP102285_1_2094

molybdopterin biosynthesis
1. RXN-9787 (rxn25837_c0), EC 2.8.1.7
   L-Cysteine + a [ThiI sulfur-carrier protein]-L-cysteine → L-Alanine + a ThiI persulfide  (cytosol)
   Genes: CP102285_1_3667
2. RXN-9788 (rxn25838_c0), EC 2.8.1.7
   2 Reducedferredoxin + a ThiI persulfide + Adenylated-ThiS-Proteins → AMP + 2 Oxidizedferredoxin + a [ThiI sulfur-carrier protein]-L-cysteine + C-terminal Gly-NH-CH(2)-C(O)SH residue  (cytosol)
   Genes: CP102285_1_3667

[2Fe-2S] iron-sulfur cluster biosynthesis
1. RXN-9787 (rxn25837_c0), EC 2.8.1.7
   L-Cysteine + a [ThiI sulfur-carrier protein]-L-cysteine → L-Alanine + a ThiI persulfide  (cytosol)
   Genes: CP102285_1_3667
2. RXN-9788 (rxn25838_c0), EC 2.8.1.7
   2 Reducedferredoxin + a ThiI persulfide + Adenylated-ThiS-Proteins → AMP + 2 Oxidizedferredoxin + a [ThiI sulfur-carrier protein]-L-cysteine + C-terminal Gly-NH-CH(2)-C(O)SH residue  (cytosol)
   Genes: CP102285_1_3667

tRNA-uridine 2-thiolation and selenation (bacteria)
1. RXN-9787 (rxn25837_c0), EC 2.8.1.7
   L-Cysteine + a [ThiI sulfur-carrier protein]-L-cysteine → L-Alanine + a ThiI persulfide  (cytosol)
   Genes: CP102285_1_3667
2. RXN-9788 (rxn25838_c0), EC 2.8.1.7
   2 Reducedferredoxin + a ThiI persulfide + Adenylated-ThiS-Proteins → AMP + 2 Oxidizedferredoxin + a [ThiI sulfur-carrier protein]-L-cysteine + C-terminal Gly-NH-CH(2)-C(O)SH residue  (cytosol)
   Genes: CP102285_1_3667

bis(guanylyl molybdopterin) cofactor sulfurylation
1. RXN-9787 (rxn25837_c0), EC 2.8.1.7
   L-Cysteine + a [ThiI sulfur-carrier protein]-L-cysteine → L-Alanine + a ThiI persulfide  (cytosol)
   Genes: CP102285_1_3667
2. RXN-9788 (rxn25838_c0), EC 2.8.1.7
   2 Reducedferredoxin + a ThiI persulfide + Adenylated-ThiS-Proteins → AMP + 2 Oxidizedferredoxin + a [ThiI sulfur-carrier protein]-L-cysteine + C-terminal Gly-NH-CH(2)-C(O)SH residue  (cytosol)
   Genes: CP102285_1_3667

cytidylyl molybdenum cofactor sulfurylation
1. RXN-9787 (rxn25837_c0), EC 2.8.1.7
   L-Cysteine + a [ThiI sulfur-carrier protein]-L-cysteine → L-Alanine + a ThiI persulfide  (cytosol)
   Genes: CP102285_1_3667
2. RXN-9788 (rxn25838_c0), EC 2.8.1.7
   2 Reducedferredoxin + a ThiI persulfide + Adenylated-ThiS-Proteins → AMP + 2 Oxidizedferredoxin + a [ThiI sulfur-carrier protein]-L-cysteine + C-terminal Gly-NH-CH(2)-C(O)SH residue  (cytosol)
   Genes: CP102285_1_3667

L-alanine biosynthesis III
1. RXN-9787 (rxn25837_c0), EC 2.8.1.7
   L-Cysteine + a [ThiI sulfur-carrier protein]-L-cysteine → L-Alanine + a ThiI persulfide  (cytosol)
   Genes: CP102285_1_3667
2. RXN-9788 (rxn25838_c0), EC 2.8.1.7
   2 Reducedferredoxin + a ThiI persulfide + Adenylated-ThiS-Proteins → AMP + 2 Oxidizedferredoxin + a [ThiI sulfur-carrier protein]-L-cysteine + C-terminal Gly-NH-CH(2)-C(O)SH residue  (cytosol)
   Genes: CP102285_1_3667

INULIN-DEGRADATION
1. TRANS-RXNAVI-26732.ce.brachyexp.NYSTOSE_NYSTOSE (rxn29776_c0)
   H2O [cytosol] + ATP [cytosol] + (2,1-beta-D-fructan) [extracellular space] → Phosphate [cytosol] + H+ [cytosol] + ADP [cytosol] + (2,1-beta-D-fructan) [cytosol]
   Genes: CP102285_1_1542 or CP102285_1_1544 or CP102285_1_1686 or CP102285_1_1729 or CP102285_1_1780 or CP102285_1_2010 or CP102285_1_2011 or CP102285_1_2045 or CP102285_1_2048 or CP102285_1_2049 or CP102285_1_2150 or CP102285_1_2196 or CP102285_1_2371 or CP102285_1_2690 or CP102285_1_2829 or CP102285_1_2876 or CP102285_1_2903 or CP102285_1_2955 or CP102285_1_2997 or CP102285_1_3002 or CP102285_1_3009 or CP102285_1_3018 or CP102285_1_3027 or CP102285_1_3099 or CP102285_1_3146 or CP102285_1_3191 or CP102285_1_3198 or CP102285_1_3232 or CP102285_1_3253 or CP102285_1_3264 or CP102285_1_3277 or CP102285_1_3387 or CP102285_1_3436 or CP102285_1_362 or CP102285_1_3652 or CP102285_1_3655 or CP102285_1_3660 or CP102285_1_3739 or CP102285_1_3752 or CP102285_1_3881 or CP102285_1_391 or CP102285_1_396 or CP102285_1_418 or CP102285_1_424 or CP102285_1_581 or CP102285_1_703 or CP102285_1_813 or CP102285_1_946
2. inulinase, intracellular (rxn90124_c0), EC 3.2.1.7
   11 H2O + (2,1-beta-D-fructan) → D-Glucose + 11 D-Fructose  (cytosol)
   Genes: CP102285_1_2895

choline degradation III
1. choline trimethylamine-lyase (acetaldehyde-forming) (rxn40127_c0), EC 4.3.99.4
   Choline → Acetaldehyde + (CH3)3N  (cytosol)
   Genes: CP102285_1_1490

5,6-dimethylbenzimidazole biosynthesis II (anaerobic)
1. 5-hydroxybenzimidazole synthase (rxn41668_c0), EC 4.1.99.23
   NADH + S-Adenosyl-L-methionine + AIR → Phosphate + H+ + NAD + NH3 + L-Methionine + Formate + 5'-Deoxyadenosine + 5-hydroxybenzimidazole  (cytosol)
   Genes: CP102285_1_1229

PWY-8095
1. 5-hydroxybenzimidazole synthase (rxn41668_c0), EC 4.1.99.23
   NADH + S-Adenosyl-L-methionine + AIR → Phosphate + H+ + NAD + NH3 + L-Methionine + Formate + 5'-Deoxyadenosine + 5-hydroxybenzimidazole  (cytosol)
   Genes: CP102285_1_1229

PWY-8096
1. 5-hydroxybenzimidazole synthase (rxn41668_c0), EC 4.1.99.23
   NADH + S-Adenosyl-L-methionine + AIR → Phosphate + H+ + NAD + NH3 + L-Methionine + Formate + 5'-Deoxyadenosine + 5-hydroxybenzimidazole  (cytosol)
   Genes: CP102285_1_1229

PWY-8097
1. 5-hydroxybenzimidazole synthase (rxn41668_c0), EC 4.1.99.23
   NADH + S-Adenosyl-L-methionine + AIR → Phosphate + H+ + NAD + NH3 + L-Methionine + Formate + 5'-Deoxyadenosine + 5-hydroxybenzimidazole  (cytosol)
   Genes: CP102285_1_1229

PWY-8431
1. 2-iminopropanoate deaminase (rxn44493_c0), EC 3.5.99.10
   H2O + 2-iminiopropanoate → Pyruvate + NH3  (cytosol)

D-serine degradation
1. 2-iminopropanoate deaminase (rxn44493_c0), EC 3.5.99.10
   H2O + 2-iminiopropanoate → Pyruvate + NH3  (cytosol)

L-serine degradation
1. 2-iminopropanoate deaminase (rxn44493_c0), EC 3.5.99.10
   H2O + 2-iminiopropanoate → Pyruvate + NH3  (cytosol)

L-tryptophan degradation II (via pyruvate)
1. 2-iminopropanoate deaminase (rxn44493_c0), EC 3.5.99.10
   H2O + 2-iminiopropanoate → Pyruvate + NH3  (cytosol)

thiazole component of thiamine diphosphate biosynthesis IV
1. sulfide-dependent adenosine diphosphate thiazole synthase (rxn45535_c0), EC 2.4.2.59
   NAD + Glycine + H2S → 3 H2O + H+ + Nicotinamide + 2-carboxylate-4-methyl-5-beta-(ethyl adenosine 5-diphosphate) thiazole  (cytosol)
   Genes: CP102285_1_938

NADP-RED-FD-NADH
1. Coupled NADP reduction via ferredoxin and NADH (Nfn) (rxn90018_c0), EC 1.6.1.4
   H+ + NADH + 2 NADP + 2 Reducedferredoxin → NAD + 2 NADPH + 2 Oxidizedferredoxin  (cytosol)
   Genes: CP102285_1_3765

NA-TRANSLOCATING-RNF
1. Na(+)-translocating ferredoxin:NAD(+) oxidoreductase complex (rxn90053_c0)
   H+ [cytosol] + NAD [cytosol] + 2 Na+ [cytosol] + 2 Reducedferredoxin [cytosol] → NADH [cytosol] + 2 Na+ [extracellular space] + 2 Oxidizedferredoxin [cytosol]
   Genes: CP102285_1_2029 and CP102285_1_2030 and CP102285_1_2031 and CP102285_1_2032 and CP102285_1_2034

(1,4)-beta-D-xylan degradation
1. Extracellular xylooligosaccharide degradation (rxn90114_c0), EC 3.2.1.37
   9 H2O + Xylan-b-1-4-e0 → 10 Xylose  (extracellular space)
   Genes: CP102285_1_1773

SKATOLE-PWY-GS
1. Indoleacetate decarboxylase (rxn90146_c0), EC 4.1.1.115
   H+ + Indoleacetate → CO2 + Skatole  (cytosol)
   Genes: CP102285_1_1490